Pathway: Biosynthesis of cofactors - Hylemonella gracilis (part 1 of 2)
KEGG pathway hgr01240
Organism: Hylemonella gracilis (Prokaryotes > Bacteria > Betaproteobacteria > Hylemonella)
Genes are placed on KEGG's reference pathway by orthology. The organism may not use every step.
Class: Pathway map

## Cobalamin biosynthesis, cobyrinate a,c-diamide => cobalamin (module M00122, complete in this genome)
(1) Cob(II)yrinate a,c diamide => Adenosyl cobyrinate a,c diamide. 2 ATP + 2 Cob(II)yrinate a,c diamide + [Reduced NADPH---hemoprotein reductase] <=> 2 Triphosphate + 2 Adenosyl cobyrinate a,c diamide + [Oxidized NADPH---hemoprotein reductase] (R12184, EC 2.5.1.17). Catalysed by cob(I)alamin adenosyltransferase: DW355_03390; cob(I)alamin adenosyltransferase: cobO (DW355_11835).
(2) Adenosyl cobyrinate a,c diamide => Adenosyl cobyrinate hexaamide. Adenosyl cobyrinate a,c diamide + 4 L-Glutamine + 4 ATP + 4 H2O <=> Adenosyl cobyrinate hexaamide + 4 L-Glutamate + 4 Orthophosphate + 4 ADP (R05225, EC 6.3.5.10). Catalysed by adenosylcobyric acid synthase: DW355_11880.
(3) Adenosyl cobyrinate hexaamide => Adenosyl cobinamide. ATP + Adenosyl cobyrinate hexaamide + (R)-1-Aminopropan-2-ol <=> ADP + Orthophosphate + Adenosyl cobinamide (R07302, EC 6.3.1.10). Catalysed by adenosylcobinamide-phosphate synthase: cobD (DW355_11870), DW355_14600.
(4) Adenosyl cobinamide => Adenosyl cobinamide phosphate. Adenosyl cobinamide + ATP <=> Adenosyl cobinamide phosphate + ADP (R05221, EC 2.7.1.156). Catalysed by adenosylcobinamide kinase / adenosylcobinamide-phosphate guanylyltransferase: DW355_11810. Alternatively: Adenosyl cobinamide + GTP <=> Adenosyl cobinamide phosphate + GDP (R06558, EC 2.7.1.156). Catalysed by adenosylcobinamide kinase / adenosylcobinamide-phosphate guanylyltransferase: DW355_11810.
  Alternative to steps 3-4: Adenosyl cobyrinate hexaamide => Adenosyl cobinamide phosphate. Adenosyl cobyrinate hexaamide + D-1-Aminopropan-2-ol O-phosphate + ATP <=> Adenosyl cobinamide phosphate + ADP + Orthophosphate (R06529, EC 6.3.1.10). Catalysed by adenosylcobinamide-phosphate synthase: cobD, DW355_14600.
(5) Adenosyl cobinamide phosphate => Adenosine-GDP-cobinamide. Adenosyl cobinamide phosphate + GTP <=> Adenosine-GDP-cobinamide + Diphosphate (R05222, EC 2.7.7.62). Catalysed by adenosylcobinamide kinase / adenosylcobinamide-phosphate guanylyltransferase: DW355_11810.
(6) New starting compound: Dimethylbenzimidazole => N1-(5-Phospho-alpha-D-ribosyl)-5,6-dimethylbenzimidazole. Nicotinate D-ribonucleotide + Dimethylbenzimidazole <=> Nicotinate + N1-(5-Phospho-alpha-D-ribosyl)-5,6-dimethylbenzimidazole + H+ (R04148, EC 2.4.2.21). Catalysed by nicotinate-nucleotide--dimethylbenzimidazole phosphoribosyltransferase: cobT (DW355_11885).
(7) N1-(5-Phospho-alpha-D-ribosyl)-5,6-dimethylbenzimidazole => alpha-Ribazole. N1-(5-Phospho-alpha-D-ribosyl)-5,6-dimethylbenzimidazole + H2O <=> alpha-Ribazole + Orthophosphate (R04594, EC 3.1.3.73). Catalysed by alpha-ribazole phosphatase: DW355_11895.
(8) Adenosine-GDP-cobinamide + alpha-Ribazole => Cobamide coenzyme. Cobamide coenzyme + GMP <=> Adenosine-GDP-cobinamide + alpha-Ribazole (R05223, EC 2.7.8.26). Catalysed by adenosylcobinamide-GDP ribazoletransferase: cobS (DW355_11890).

## Tetrahydrofolate biosynthesis, GTP => THF (module M00126, complete in this genome)
(1) GTP => Formamidopyrimidine nucleoside triphosphate. GTP + H2O <=> Formamidopyrimidine nucleoside triphosphate (R00428, EC 3.5.4.16). Catalysed by GTP cyclohydrolase IA: DW355_00695.
(2) Formamidopyrimidine nucleoside triphosphate => 2,5-Diaminopyrimidine nucleoside triphosphate. Formamidopyrimidine nucleoside triphosphate + H2O <=> 2,5-Diaminopyrimidine nucleoside triphosphate + Formate (R05046, EC 3.5.4.16). Catalysed by GTP cyclohydrolase IA: DW355_00695.
(3) 2,5-Diaminopyrimidine nucleoside triphosphate <=> 2,5-Diamino-6-(5'-triphosphoryl-3',4'-trihydroxy-2'-oxopentyl)-amino-4-oxopyrimidine (R05048, EC 3.5.4.16). Catalysed by GTP cyclohydrolase IA: DW355_00695.
(4) 2,5-Diamino-6-(5'-triphosphoryl-3',4'-trihydroxy-2'-oxopentyl)-amino-4-oxopyrimidine => 7,8-Dihydroneopterin 3'-triphosphate. 7,8-Dihydroneopterin 3'-triphosphate + H2O <=> 2,5-Diamino-6-(5'-triphosphoryl-3',4'-trihydroxy-2'-oxopentyl)-amino-4-oxopyrimidine (R04639, EC 3.5.4.16). Catalysed by GTP cyclohydrolase IA: DW355_00695.
(5) 7,8-Dihydroneopterin 3'-triphosphate => Dihydroneopterin phosphate. 7,8-Dihydroneopterin 3'-triphosphate + H2O <=> Dihydroneopterin phosphate + Diphosphate (R04638, EC 3.6.1.67). Catalysed by dihydroneopterin triphosphate diphosphatase: DW355_00710.
(6) Dihydroneopterin phosphate => 7,8-Dihydroneopterin. Reaction R04621. No gene is listed for this step.
  Alternative to steps 5-6: 7,8-Dihydroneopterin 3'-triphosphate => 7,8-Dihydroneopterin. 7,8-Dihydroneopterin 3'-triphosphate + 3 H2O <=> 7,8-Dihydroneopterin + 3 Orthophosphate (R04620, EC 3.1.3.1). Catalysed by alkaline phosphatase D: DW355_09555.
(7) 7,8-Dihydroneopterin => 6-(Hydroxymethyl)-7,8-dihydropterin. 7,8-Dihydroneopterin <=> Glycolaldehyde + 6-(Hydroxymethyl)-7,8-dihydropterin (R03504, EC 4.1.2.25). Catalysed by 7,8-dihydroneopterin aldolase/epimerase/oxygenase: DW355_05755.
(8) 6-(Hydroxymethyl)-7,8-dihydropterin => 6-Hydroxymethyl-7,8-dihydropterin diphosphate. ATP + 6-(Hydroxymethyl)-7,8-dihydropterin <=> AMP + 6-Hydroxymethyl-7,8-dihydropterin diphosphate (R03503, EC 2.7.6.3). Catalysed by 2-amino-4-hydroxy-6-hydroxymethyldihydropteridine diphosphokinase: folK (DW355_11150).
(9) From the product of step 7: 6-(Hydroxymethyl)-7,8-dihydropterin => Dihydropteroate. 6-(Hydroxymethyl)-7,8-dihydropterin + 4-Aminobenzoate <=> Dihydropteroate + H2O (R03066, EC 2.5.1.15). Catalysed by dihydropteroate synthase: folP (DW355_10625).
(10) From the product of step 8: 6-Hydroxymethyl-7,8-dihydropterin diphosphate => Dihydropteroate. 6-Hydroxymethyl-7,8-dihydropterin diphosphate + 4-Aminobenzoate <=> Diphosphate + Dihydropteroate (R03067, EC 2.5.1.15). Catalysed by dihydropteroate synthase: folP.
(11) Dihydropteroate => Dihydrofolate. ATP + Dihydropteroate + L-Glutamate <=> ADP + Orthophosphate + Dihydrofolate (R02237, EC 6.3.2.12, 6.3.2.17). Catalysed by dihydrofolate synthase / folylpolyglutamate synthase: DW355_16785.
(12) Dihydrofolate <=> Tetrahydrofolate. Tetrahydrofolate + NAD+ <=> Dihydrofolate + NADH + H+ (R00936, EC 1.5.1.3). Catalysed by dihydrofolate reductase: DW355_10780. Alternatively: Tetrahydrofolate + NADP+ <=> Dihydrofolate + NADPH + H+ (R00939, EC 1.5.1.3). Catalysed by dihydrofolate reductase: DW355_10780.

## Siroheme biosynthesis, glutamyl-tRNA => siroheme (module M00846, complete in this genome)
(1) L-Glutamyl-tRNA(Glu) => (S)-4-Amino-5-oxopentanoate. L-Glutamyl-tRNA(Glu) + NADPH + H+ <=> (S)-4-Amino-5-oxopentanoate + tRNA(Glu) + NADP+ (R04109, EC 1.2.1.70). Catalysed by glutamyl-tRNA reductase: DW355_00830.
(2) (S)-4-Amino-5-oxopentanoate => 5-Aminolevulinate. 5-Aminolevulinate <=> (S)-4-Amino-5-oxopentanoate (R02272, EC 5.4.3.8). Catalysed by glutamate-1-semialdehyde 2,1-aminomutase: hemL (DW355_05495), DW355_14770.
(3) 5-Aminolevulinate => Porphobilinogen. 2 5-Aminolevulinate <=> Porphobilinogen + 2 H2O (R00036, EC 4.2.1.24). Catalysed by porphobilinogen synthase: DW355_02745.
(4) Porphobilinogen => Hydroxymethylbilane. 4 Porphobilinogen + H2O <=> Hydroxymethylbilane + 4 Ammonia (R00084, EC 2.5.1.61). Catalysed by hydroxymethylbilane synthase: DW355_09170.
(5) Hydroxymethylbilane => Uroporphyrinogen III. Hydroxymethylbilane <=> Uroporphyrinogen III + H2O (R03165, EC 4.2.1.75). Catalysed by uroporphyrinogen-III synthase: DW355_09175.
(6) Uroporphyrinogen III => Precorrin 2. 2 S-Adenosyl-L-methionine + Uroporphyrinogen III <=> 2 S-Adenosyl-L-homocysteine + Precorrin 2 (R03194, EC 2.1.1.107). Catalysed by uroporphyrin-III C-methyltransferase / precorrin-2 dehydrogenase / sirohydrochlorin ferrochelatase: cobA (DW355_15240); uroporphyrin-III C-methyltransferase: DW355_09180.
(7) Precorrin 2 => Sirohydrochlorin. Precorrin 2 + NAD+ <=> Sirohydrochlorin + NADH + H+ (R03947, EC 1.3.1.76). Catalysed by uroporphyrin-III C-methyltransferase / precorrin-2 dehydrogenase / sirohydrochlorin ferrochelatase: cobA.
(8) Sirohydrochlorin => Siroheme. Siroheme + 2 H+ <=> Fe2+ + Sirohydrochlorin (R02864, EC 4.99.1.4). Catalysed by uroporphyrin-III C-methyltransferase / precorrin-2 dehydrogenase / sirohydrochlorin ferrochelatase: cobA.

## Coenzyme A biosynthesis, pantothenate => CoA (module M00120, complete in this genome)
(1) Pantothenate => D-4'-Phosphopantothenate. ATP + Pantothenate <=> ADP + D-4'-Phosphopantothenate (R03018, EC 2.7.1.33). Catalysed by type III pantothenate kinase: DW355_01280.
(2) D-4'-Phosphopantothenate => (R)-4'-Phosphopantothenoyl-L-cysteine. CTP + D-4'-Phosphopantothenate + L-Cysteine <=> CMP + Diphosphate + (R)-4'-Phosphopantothenoyl-L-cysteine (R04231, EC 6.3.2.5). Catalysed by phosphopantothenoylcysteine decarboxylase / phosphopantothenate---cysteine ligase: coaBC (DW355_14520).
(3) (R)-4'-Phosphopantothenoyl-L-cysteine => Pantetheine 4'-phosphate. (R)-4'-Phosphopantothenoyl-L-cysteine <=> Pantetheine 4'-phosphate + CO2 (R03269, EC 4.1.1.36). Catalysed by phosphopantothenoylcysteine decarboxylase / phosphopantothenate---cysteine ligase: coaBC.
(4) Pantetheine 4'-phosphate => Dephospho-CoA. ATP + Pantetheine 4'-phosphate <=> Diphosphate + Dephospho-CoA (R03035, EC 2.7.7.3). Catalysed by pantetheine-phosphate adenylyltransferase: DW355_00625.
(5) Dephospho-CoA => CoA. ATP + Dephospho-CoA <=> ADP + CoA (R00130, EC 2.7.1.24). Catalysed by dephospho-CoA kinase: DW355_06535.

## Molybdenum cofactor biosynthesis, GTP => molybdenum cofactor (module M00880, complete in this genome)
(1) GTP => (8S)-3',8-Cyclo-7,8-dihydroguanosine 5'-triphosphate. GTP + S-Adenosyl-L-methionine + Reduced acceptor <=> (8S)-3',8-Cyclo-7,8-dihydroguanosine 5'-triphosphate + 5'-Deoxyadenosine + L-Methionine + Acceptor (R09394, EC 4.1.99.22). Catalysed by GTP 3',8-cyclase: moaA (DW355_15625).
(2) (8S)-3',8-Cyclo-7,8-dihydroguanosine 5'-triphosphate => Precursor Z. (8S)-3',8-Cyclo-7,8-dihydroguanosine 5'-triphosphate + H2O <=> Precursor Z + Diphosphate (R11372, EC 4.6.1.17). Catalysed by cyclic pyranopterin monophosphate synthase: moaC (DW355_03790).
(3) Precursor Z => Molybdopterin. Precursor Z + 2 Thiocarboxy-[sulfur-carrier protein] <=> Molybdopterin + 2 Sulfur-carrier protein (R09395, EC 2.8.1.12). Catalysed by molybdopterin synthase catalytic subunit: DW355_14320.
(4) Molybdopterin => Adenylated molybdopterin. ATP + Molybdopterin <=> Diphosphate + Adenylated molybdopterin (R09726, EC 2.7.7.75). Catalysed by molybdopterin adenylyltransferase: DW355_16095.
(5) Adenylated molybdopterin => Molybdoenzyme molybdenum cofactor. Adenylated molybdopterin + Molybdate <=> Molybdoenzyme molybdenum cofactor + AMP + H2O (R09735, EC 2.10.1.1). Catalysed by molybdopterin molybdotransferase: DW355_14335.

## Adenine ribonucleotide biosynthesis, IMP => ADP,ATP (module M00049, complete in this genome)
(1) IMP => N6-(1,2-Dicarboxyethyl)-AMP. GTP + IMP + L-Aspartate <=> GDP + Orthophosphate + N6-(1,2-Dicarboxyethyl)-AMP (R01135, EC 6.3.4.4). Catalysed by adenylosuccinate synthase: DW355_13280.
(2) N6-(1,2-Dicarboxyethyl)-AMP => AMP. N6-(1,2-Dicarboxyethyl)-AMP <=> Fumarate + AMP (R01083, EC 4.3.2.2). Catalysed by adenylosuccinate lyase: DW355_03820.
(3) AMP => ADP. ATP + AMP <=> 2 ADP (R00127, EC 2.7.4.3). Catalysed by adenylate kinase: DW355_10370.
(4) ADP => ATP. ATP + NDP <=> ADP + Nucleoside triphosphate (R00331, EC 2.7.4.6). Catalysed by nucleoside-diphosphate kinase: DW355_13355.

## Lipoic acid biosynthesis, plants and bacteria, octanoyl-ACP => dihydrolipoyl-E2/H (module M00881, complete in this genome)
(1) Octanoyl-[acp] => [Lipoyl-carrier protein E2]-N6-octanoyl-L-lysine. Octanoyl-[acp] + Lipoyl-carrier protein E2 <=> [Lipoyl-carrier protein E2]-N6-octanoyl-L-lysine + Acyl-carrier protein (R12427, EC 2.3.1.181). Catalysed by lipoyl(octanoyl) transferase: DW355_02435.
(2) [Lipoyl-carrier protein E2]-N6-octanoyl-L-lysine => Enzyme N6-(dihydrolipoyl)lysine. [Lipoyl-carrier protein E2]-N6-octanoyl-L-lysine + [Fe-S] cluster scaffold protein carrying a [4Fe-4S]2+ cluster + 2 S-Adenosyl-L-methionine + 2 Reduced [2Fe-2S] ferredoxin + 8 H+ <=> Enzyme N6-(dihydrolipoyl)lysine + [Fe-S] cluster scaffold protein + 2 Hydrogen sulfide + 4 Fe2+ + 2 L-Methionine + 2 5'-Deoxyadenosine + 2 Oxidized [2Fe-2S] ferredoxin (R12423, EC 2.8.1.8). Catalysed by lipoyl synthase: lipA (DW355_02440).
(3) From the substrate of step 1: Octanoyl-[acp] => [Glycine cleavage system H]-N6-octanoyl-L-lysine. Octanoyl-[acp] + Glycine cleavage system H <=> [Glycine cleavage system H]-N6-octanoyl-L-lysine + Acyl-carrier protein (R12428, EC 2.3.1.181). Catalysed by lipoyl(octanoyl) transferase: DW355_02435.
(4) [Glycine cleavage system H]-N6-octanoyl-L-lysine => Dihydrolipoylprotein. [Glycine cleavage system H]-N6-octanoyl-L-lysine + [Fe-S] cluster scaffold protein carrying a [4Fe-4S]2+ cluster + 2 S-Adenosyl-L-methionine + 2 Reduced [2Fe-2S] ferredoxin + 8 H+ <=> Dihydrolipoylprotein + [Fe-S] cluster scaffold protein + 2 Hydrogen sulfide + 4 Fe2+ + 2 L-Methionine + 2 5'-Deoxyadenosine + 2 Oxidized [2Fe-2S] ferredoxin (R12424, EC 2.8.1.8). Catalysed by lipoyl synthase: lipA.

## Glutathione biosynthesis, glutamate => glutathione (module M00118, complete in this genome)
(1) L-Glutamate => gamma-L-Glutamyl-L-cysteine. ATP + L-Glutamate + L-Cysteine <=> ADP + Orthophosphate + gamma-L-Glutamyl-L-cysteine (R00894, EC 6.3.2.2). Catalysed by glutamate---cysteine ligase: gshA (DW355_05820), gshA (DW355_16355).
(2) gamma-L-Glutamyl-L-cysteine => Glutathione. ATP + gamma-L-Glutamyl-L-cysteine + Glycine <=> ADP + Orthophosphate + Glutathione (R00497, EC 6.3.2.3). Catalysed by glutathione synthase: DW355_04785.

## Pimeloyl-ACP biosynthesis, BioC-BioH pathway, malonyl-ACP => pimeloyl-ACP (module M00572, partly present)
(1) Malonyl-[acyl-carrier protein] => Malonyl-[acp] methyl ester. S-Adenosyl-L-methionine + Malonyl-[acyl-carrier protein] <=> S-Adenosyl-L-homocysteine + Malonyl-[acp] methyl ester (R09543, EC 2.1.1.197). Catalysed by malonyl-CoA O-methyltransferase: DW355_00920.
(2) Malonyl-[acp] methyl ester => 3-Ketoglutaryl-[acp] methyl ester. Malonyl-[acp] methyl ester + Malonyl-[acyl-carrier protein] <=> 3-Ketoglutaryl-[acp] methyl ester + CO2 + Acyl-carrier protein (R10115, EC 2.3.1.179, 2.3.1.41). Catalysed by 3-oxoacyl-[acyl-carrier-protein] synthase I: DW355_11260; 3-oxoacyl-[acyl-carrier-protein] synthase II: fabF (DW355_09275), DW355_11245, fabF (DW355_16980).
(3) 3-Ketoglutaryl-[acp] methyl ester => 3-Hydroxyglutaryl-[acp] methyl ester. 3-Ketoglutaryl-[acp] methyl ester + NADPH + H+ <=> 3-Hydroxyglutaryl-[acp] methyl ester + NADP+ (R10116, EC 1.1.1.100). Catalysed by 3-oxoacyl-[acyl-carrier protein] reductase: DW355_02175, DW355_08435, DW355_09265, DW355_11250, DW355_13050.
(4) 3-Hydroxyglutaryl-[acp] methyl ester => Enoylglutaryl-[acp] methyl ester. 3-Hydroxyglutaryl-[acp] methyl ester <=> Enoylglutaryl-[acp] methyl ester + H2O (R10117, EC 4.2.1.59). Catalysed by 3-hydroxyacyl-[acyl-carrier-protein] dehydratase: fabZ (DW355_10545).
(5) Enoylglutaryl-[acp] methyl ester => Glutaryl-[acp] methyl ester. Enoylglutaryl-[acp] methyl ester + NADPH + H+ <=> Glutaryl-[acp] methyl ester + NADP+ (R10118, EC 1.3.1.10). Catalysed by enoyl-[acyl-carrier protein] reductase I: DW355_12545.
(6) Glutaryl-[acp] methyl ester => 3-Ketopimeloyl-[acp] methyl ester. Glutaryl-[acp] methyl ester + Malonyl-[acyl-carrier protein] <=> 3-Ketopimeloyl-[acp] methyl ester + CO2 + Acyl-carrier protein (R10119, EC 2.3.1.179, 2.3.1.41). Catalysed by 3-oxoacyl-[acyl-carrier-protein] synthase I: DW355_11260; 3-oxoacyl-[acyl-carrier-protein] synthase II: fabF, DW355_11245.
(7) 3-Ketopimeloyl-[acp] methyl ester => 3-Hydroxypimeloyl-[acp] methyl ester. 3-Ketopimeloyl-[acp] methyl ester + NADPH + H+ <=> 3-Hydroxypimeloyl-[acp] methyl ester + NADP+ (R10120, EC 1.1.1.100). Catalysed by 3-oxoacyl-[acyl-carrier protein] reductase: DW355_02175, DW355_08435, DW355_09265, DW355_11250, DW355_13050.
(8) 3-Hydroxypimeloyl-[acp] methyl ester => Enoylpimeloyl-[acp] methyl ester. 3-Hydroxypimeloyl-[acp] methyl ester <=> Enoylpimeloyl-[acp] methyl ester + H2O (R10121, EC 4.2.1.59). Catalysed by 3-hydroxyacyl-[acyl-carrier-protein] dehydratase: fabZ.
(9) Enoylpimeloyl-[acp] methyl ester => Pimeloyl-[acyl-carrier protein] methyl ester. Enoylpimeloyl-[acp] methyl ester + NADPH + H+ <=> Pimeloyl-[acyl-carrier protein] methyl ester + NADP+ (R10122, EC 1.3.1.10). Catalysed by enoyl-[acyl-carrier protein] reductase I: DW355_12545.
(10) Pimeloyl-[acyl-carrier protein] methyl ester => Pimeloyl-[acyl-carrier protein]. Reaction R09725. No gene is listed for this step.

## Riboflavin biosynthesis, plants and bacteria, GTP => riboflavin/FMN/FAD (module M00125, partly present)
(1) GTP => 2,5-Diamino-6-(5-phospho-D-ribosylamino)pyrimidin-4(3H)-one. GTP + 4 H2O <=> Formate + 2,5-Diamino-6-(5-phospho-D-ribosylamino)pyrimidin-4(3H)-one + 2 Orthophosphate (R00425, EC 3.5.4.25). Catalysed by 3,4-dihydroxy 2-butanone 4-phosphate synthase / GTP cyclohydrolase II: ribB (DW355_09835).
(2) 2,5-Diamino-6-(5-phospho-D-ribosylamino)pyrimidin-4(3H)-one => 5-Amino-6-(5'-phosphoribosylamino)uracil. 2,5-Diamino-6-(5-phospho-D-ribosylamino)pyrimidin-4(3H)-one + H2O <=> 5-Amino-6-(5'-phosphoribosylamino)uracil + Ammonia (R03459, EC 3.5.4.26). Catalysed by diaminohydroxyphosphoribosylaminopyrimidine deaminase / 5-amino-6-(5-phosphoribosylamino)uracil reductase: ribD (DW355_09890).
(3) 5-Amino-6-(5'-phosphoribosylamino)uracil => 5-Amino-6-(5'-phospho-D-ribitylamino)uracil. 5-Amino-6-(5'-phospho-D-ribitylamino)uracil + NADP+ <=> 5-Amino-6-(5'-phosphoribosylamino)uracil + NADPH + H+ (R03458, EC 1.1.1.193). Catalysed by diaminohydroxyphosphoribosylaminopyrimidine deaminase / 5-amino-6-(5-phosphoribosylamino)uracil reductase: ribD.
(4) 5-Amino-6-(5'-phospho-D-ribitylamino)uracil => 5-Amino-6-(1-D-ribitylamino)uracil. Reaction R07280. No gene is listed for this step.
(5) New starting compound: D-Ribulose 5-phosphate => L-3,4-Dihydroxybutan-2-one 4-phosphate. D-Ribulose 5-phosphate <=> L-3,4-Dihydroxybutan-2-one 4-phosphate + Formate (R07281, EC 4.1.99.12). Catalysed by 3,4-dihydroxy 2-butanone 4-phosphate synthase / GTP cyclohydrolase II: ribB.
(6) 5-Amino-6-(1-D-ribitylamino)uracil + L-3,4-Dihydroxybutan-2-one 4-phosphate => 6,7-Dimethyl-8-(D-ribityl)lumazine. 5-Amino-6-(1-D-ribitylamino)uracil + L-3,4-Dihydroxybutan-2-one 4-phosphate <=> 6,7-Dimethyl-8-(D-ribityl)lumazine + 2 H2O + Orthophosphate (R04457, EC 2.5.1.78). Catalysed by 6,7-dimethyl-8-ribityllumazine synthase: DW355_03205, DW355_09830.
(7) 6,7-Dimethyl-8-(D-ribityl)lumazine => Riboflavin. 2 6,7-Dimethyl-8-(D-ribityl)lumazine <=> Riboflavin + 5-Amino-6-(1-D-ribitylamino)uracil (R00066, EC 2.5.1.9). Catalysed by riboflavin synthase: DW355_09840.
(8) Riboflavin => FMN. ATP + Riboflavin <=> ADP + FMN (R00549, EC 2.7.1.26). Catalysed by riboflavin kinase / FMN adenylyltransferase: DW355_08485.
(9) FMN => FAD. ATP + FMN <=> Diphosphate + FAD (R00161, EC 2.7.7.2). Catalysed by riboflavin kinase / FMN adenylyltransferase: DW355_08485.

## Heme biosynthesis, plants and bacteria, glutamate => heme (module M00121, partly present)
(1) L-Glutamate => L-Glutamyl-tRNA(Glu). tRNA(Glu) + L-Glutamate + ATP <=> L-Glutamyl-tRNA(Glu) + Diphosphate + AMP (R05578, EC 6.1.1.17). Catalysed by glutamyl-tRNA synthetase: DW355_16760.
(2) L-Glutamyl-tRNA(Glu) => (S)-4-Amino-5-oxopentanoate. Reaction R04109 (DW355_00830), as in step 1 of module M00846.
(3) (S)-4-Amino-5-oxopentanoate => 5-Aminolevulinate. Reaction R02272 (hemL, DW355_14770), as in step 2 of module M00846.
(4) 5-Aminolevulinate => Porphobilinogen. Reaction R00036 (DW355_02745), as in step 3 of module M00846.
(5) Porphobilinogen => Hydroxymethylbilane. Reaction R00084 (DW355_09170), as in step 4 of module M00846.
(6) Hydroxymethylbilane => Uroporphyrinogen III. Reaction R03165 (DW355_09175), as in step 5 of module M00846.
(7) Uroporphyrinogen III => Coproporphyrinogen III. Reaction R03197. No gene is listed for this step.
(8) Coproporphyrinogen III => Protoporphyrinogen IX. Reaction R03220 or R06895. No gene is listed for this step.
